SYN (opencobra/COBRA.papers): Transport, extracellular (part 3 of 5)
Organism: Homo sapiens
648 reactions and 221 genes.

- L-Glutamine [extracellular space] + L-Tryptophan [cytosol] ⇌ L-Glutamine [cytosol] + L-Tryptophan [extracellular space]. Amino Acid-Polyamine-Organocation (Apc) Tcdb:2.A.3.8.1, encoded by SLC7A5. PMID 14770309, 14770310.
- L-Glutamine [extracellular space] + L-Phenylalanine [cytosol] ⇌ L-Glutamine [cytosol] + L-Phenylalanine [extracellular space]. Amino Acid-Polyamine-Organocation (Apc) Tcdb:2.A.3.8.1, encoded by SLC7A5. PMID 14770309, 14770310.
- L-Glutamine [extracellular space] + L-Tyrosine [cytosol] ⇌ L-Glutamine [cytosol] + L-Tyrosine [extracellular space]. Amino Acid-Polyamine-Organocation (Apc) Tcdb:2.A.3.8.1, encoded by SLC7A5. PMID 14770309, 14770310.
- L-Glutamine [extracellular space] + L-Leucine [cytosol] ⇌ L-Glutamine [cytosol] + L-Leucine [extracellular space]. Amino Acid-Polyamine-Organocation (Apc) Tcdb:2.A.3.8.1, encoded by SLC7A5. PMID 14770309, 14770310.
- L-Glutamine [extracellular space] + L-Proline [cytosol] ⇌ L-Glutamine [cytosol] + L-Proline [extracellular space]. Amino Acid-Polyamine-Organocation (Apc) Tcdb:2.A.3.8.1, encoded by SLC7A5. PMID 14770309, 14770310.
- L-Glutamine [extracellular space] + L-Valine [cytosol] ⇌ L-Glutamine [cytosol] + L-Valine [extracellular space]. Amino Acid-Polyamine-Organocation (Apc) Tcdb:2.A.3.8.1, encoded by SLC7A5. PMID 14770309, 14770310.
- L-Glutamine [extracellular space] + L-Homoserine [cytosol] ⇌ L-Glutamine [cytosol] + L-Homoserine [extracellular space]. Amino Acid-Polyamine-Organocation (Apc) Tcdb:2.A.3.8.1, encoded by SLC7A5. PMID 14770309, 14770310.
- L-Glutamine [extracellular space] + L-Isoleucine [cytosol] ⇌ L-Glutamine [cytosol] + L-Isoleucine [extracellular space]. Amino Acid-Polyamine-Organocation (Apc) Tcdb:2.A.3.8.1, encoded by SLC7A5. PMID 14770309, 14770310.
- L-Glutamine [extracellular space] ⇌ L-Glutamine [cytosol]. Major Facilitator (Mfs) Tcdb:2.A.1.44.1, encoded by SLC43A1. PMID 10049700, 10574970, 11389679, 11557028, 11564694, 12824232, 12930836, 14574404, 16288981, 911815.
- L-Isoleucine [extracellular space] ⇌ L-Isoleucine [cytosol]. Transport of L-Isoleucine  via Diffusion, encoded by SLC43A1 or SLC43A2. PMID 12930836, 14624363, 15659399.
- Glycine [extracellular space] + L-Isoleucine [cytosol] ⇌ Glycine [cytosol] + L-Isoleucine [extracellular space]. Amino Acid-Polyamine-Organocation (Apc) Tcdb:2.A.3.8.1, encoded by SLC7A5. PMID 14770309, 14770310.
- Glycine [extracellular space] + L-Methionine [cytosol] ⇌ Glycine [cytosol] + L-Methionine [extracellular space]. Amino Acid-Polyamine-Organocation (Apc) Tcdb:2.A.3.8.1, encoded by SLC7A5. PMID 14770309, 14770310.
- Glycine [extracellular space] + L-Tryptophan [cytosol] ⇌ Glycine [cytosol] + L-Tryptophan [extracellular space]. Amino Acid-Polyamine-Organocation (Apc) Tcdb:2.A.3.8.1, encoded by SLC7A5. PMID 14770309, 14770310.
- Glycine [extracellular space] + L-Tyrosine [cytosol] ⇌ Glycine [cytosol] + L-Tyrosine [extracellular space]. Amino Acid-Polyamine-Organocation (Apc) Tcdb:2.A.3.8.1, encoded by SLC7A5. PMID 14770309, 14770310.
- Glycine [extracellular space] + L-Leucine [cytosol] ⇌ Glycine [cytosol] + L-Leucine [extracellular space]. Amino Acid-Polyamine-Organocation (Apc) Tcdb:2.A.3.8.1, encoded by SLC7A5. PMID 14770309, 14770310.
- Glycine [extracellular space] + L-Proline [cytosol] ⇌ Glycine [cytosol] + L-Proline [extracellular space]. Amino Acid-Polyamine-Organocation (Apc) Tcdb:2.A.3.8.1, encoded by SLC7A5. PMID 14770309, 14770310.
- Glycine [extracellular space] + L-Valine [cytosol] ⇌ Glycine [cytosol] + L-Valine [extracellular space]. Amino Acid-Polyamine-Organocation (Apc) Tcdb:2.A.3.8.1, encoded by SLC7A5. PMID 14770309, 14770310.
- Glycine [extracellular space] + L-Homoserine [cytosol] ⇌ Glycine [cytosol] + L-Homoserine [extracellular space]. Amino Acid-Polyamine-Organocation (Apc) Tcdb:2.A.3.8.1, encoded by SLC7A5. PMID 14770309, 14770310.
- Glycine [cytosol] + L-Lysine [extracellular space] → Glycine [extracellular space] + L-Lysine [cytosol]. Amino Acid-Polyamine-Organocation (Apc) Tcdb:2.A.3.8.15, encoded by SLC7A9. PMID 14770309, 14770310.
- H+ [extracellular space] + Glycine [extracellular space] ⇌ H+ [cytosol] + Glycine [cytosol]. Glycine Reversible Transport via Proton Symport, encoded by SLC36A2 or SLC36A1. PMID 11390972, 11959859.
- H2O + Glycyl-Glycine ⇌ 2 Glycine in the cytosol. Hydrolysis of Glycylycine for Uptake, encoded by CNDP1 or CNDP2. PMID 6993048, 4919261, 20178671, 12473676. Dipeptides and tripeptides enter the brush border of the intestinal mucosal cells, where they are hydrolyzed to free amino acids, which are then transported into hepatic portal vein. Peptides entering by transcellular or paracellular mechanisms elicit allergic reactions to food (Robert K. Murray, David A. Bender, Kathleen M. Botham, Peter J. kennelly, Victor W. Rodwell, P. Anthony Weil (2009) 28th edition, Harpers illustrated biochemistry,Mc Graw Hill, page 462). formation and hydrolysis of diglycine is a reversible process (David L. Nelson, Michael M. Cox, Lehniniger principles of biochemistr
- H2O + L-Prolinylglycine ⇌ Glycine + L-Proline in the cytosol. Hydrolysis of Glycylproline, encoded by PEPD. PMID 15552267.
- H2O + Glycylleucine ⇌ Glycine + L-Leucine in the cytosol. Hydrolysis of Glycylleucine (EC 3.4.11.2), encoded by DPEP1 or CNDP2. PMID 4074331, 964683. BRENDA also lists beta-Ala-His dipeptidase (E.C. 3.4.13.20) as another enzyme catalyzing this reaction, but no literature evidence found.
- H2O + Glycylproline ⇌ Glycine + L-Proline in the cytosol. Hydrolysis of Prolylglycine (EC 3.4.13.18), encoded by PEPD. PMID 14580160, 2317925, 18340504. prolidase 1 and 2 both have same E.C. Numbers, prolidase 1 has a substrate preference for glycylproline where as prolidase 2 catalyzes very slowly this reaction (PMID: 14580160).
- L-Serine [extracellular space] + L-Proline [cytosol] ⇌ L-Serine [cytosol] + L-Proline [extracellular space]. Amino Acid-Polyamine-Organocation (Apc) Tcdb:2.A.3.8.1, encoded by SLC7A5. PMID 14770309, 14770310.
- Sodium [extracellular space] + L-Proline [extracellular space] → Sodium [cytosol] + L-Proline [cytosol]. Na+/Proline-L Symporter, encoded by SLC38A4 or SLC38A1 or SLC38A2 or (SLC6A19 and CLTRN) or (SLC6A19 and ACE2). PMID 10747860, 10891391, 10930503, 11325958, 11342143, 11414754.
- L-Methionine [extracellular space] + L-Proline [cytosol] ⇌ L-Methionine [cytosol] + L-Proline [extracellular space]. Amino Acid-Polyamine-Organocation (Apc) Tcdb:2.A.3.8.1, encoded by SLC7A5. PMID 14770309, 14770310.
- L-Methionine [extracellular space] ⇌ L-Methionine [cytosol]. L-Methionine Transport via Diffusion (Extracellular to Cytosol), encoded by SLC43A1 or SLC43A2. PMID 12930836, 14624363, 15659399.
- L-Serine [extracellular space] + L-Methionine [cytosol] ⇌ L-Serine [cytosol] + L-Methionine [extracellular space]. Amino Acid-Polyamine-Organocation (Apc) Tcdb:2.A.3.8.1, encoded by SLC7A5. PMID 14770309, 14770310.
- L-Leucine [cytosol] + L-Methionine [extracellular space] → L-Methionine [cytosol] + L-Leucine [extracellular space]. Methionine/Leucine Exchange (Met In), encoded by SLC3A2 and SLC7A5. PMID 14770310. SAB  see PMID 14770310
- Sodium [extracellular space] + L-Leucine [extracellular space] → Sodium [cytosol] + L-Leucine [cytosol]. Transport of L-Leucine via Sodium Symport, encoded by SLC38A1 or SLC7A3 or SLC3A2 or SLC7A2 or SLC7A1 or SLC6A14 or SLC38A4 or (SLC6A19 and CLTRN) or (SLC6A19 and ACE2). PMID 10391915, 10891391, 11325958, 11342143, 11414754, 11591158, 11891586, 12049641, 1348489, 1376926, 14770310, 7534987, 8954799.
- L-Leucine [extracellular space] ⇌ L-Leucine [cytosol]. Transport of L-Leucine  via Diffusion, encoded by SLC43A1 or SLC43A2. PMID 12930836, 14624363, 15659399.
- L-Serine [extracellular space] + L-Leucine [cytosol] ⇌ L-Serine [cytosol] + L-Leucine [extracellular space]. Amino Acid-Polyamine-Organocation (Apc) Tcdb:2.A.3.8.1, encoded by SLC7A5. PMID 14770309, 14770310.
- L-Leucine [cytosol] + L-Tryptophan [extracellular space] ⇌ L-Leucine [extracellular space] + L-Tryptophan [cytosol]. Amino Acid-Polyamine-Organocation (Apc) Tcdb:2.A.3.8.1, encoded by SLC7A5. PMID 14770309, 14770310.
- L-Leucine [cytosol] + L-Phenylalanine [extracellular space] ⇌ L-Leucine [extracellular space] + L-Phenylalanine [cytosol]. Amino Acid-Polyamine-Organocation (Apc) Tcdb:2.A.3.8.1, encoded by SLC7A5. PMID 14770309, 14770310.
- L-Leucine [cytosol] + L-Tyrosine [extracellular space] ⇌ L-Tyrosine [cytosol] + L-Leucine [extracellular space]. Amino Acid-Polyamine-Organocation (Apc) Tcdb:2.A.3.8.1, encoded by SLC7A5. PMID 14770309, 14770310.
- L-Leucine [extracellular space] + L-Proline [cytosol] ⇌ L-Leucine [cytosol] + L-Proline [extracellular space]. Amino Acid-Polyamine-Organocation (Apc) Tcdb:2.A.3.8.1, encoded by SLC7A5. PMID 14770309, 14770310.
- L-Leucine [extracellular space] + L-Valine [cytosol] ⇌ L-Leucine [cytosol] + L-Valine [extracellular space]. Amino Acid-Polyamine-Organocation (Apc) Tcdb:2.A.3.8.1, encoded by SLC7A5. PMID 14770309, 14770310.
- L-Threonine [cytosol] + L-Leucine [extracellular space] ⇌ L-Threonine [extracellular space] + L-Leucine [cytosol]. Amino Acid-Polyamine-Organocation (Apc) Tcdb:2.A.3.8.1, encoded by SLC7A5. PMID 14770309, 14770310.
- L-Homoserine [cytosol] + L-Leucine [extracellular space] ⇌ L-Homoserine [extracellular space] + L-Leucine [cytosol]. Amino Acid-Polyamine-Organocation (Apc) Tcdb:2.A.3.8.1, encoded by SLC7A5. PMID 14770309, 14770310.
- Sodium [extracellular space] + L-Homoserine [extracellular space] → Sodium [cytosol] + L-Homoserine [cytosol]. L-Homoserine via Sodium Symport, encoded by SLC7A1 or SLC7A3 or SLC7A2. PMID 11591158, 11891586, 12049641, 1348489, 14770310, 7534987, 8954799.
- L-Serine [extracellular space] + L-Homoserine [cytosol] ⇌ L-Serine [cytosol] + L-Homoserine [extracellular space]. Amino Acid-Polyamine-Organocation (Apc) Tcdb:2.A.3.8.1, encoded by SLC7A5. PMID 14770309, 14770310.
- L-Homoserine [cytosol] + L-Methionine [extracellular space] ⇌ L-Methionine [cytosol] + L-Homoserine [extracellular space]. Amino Acid-Polyamine-Organocation (Apc) Tcdb:2.A.3.8.1, encoded by SLC7A5. PMID 14770309, 14770310.
- L-Homoserine [cytosol] + L-Tryptophan [extracellular space] ⇌ L-Homoserine [extracellular space] + L-Tryptophan [cytosol]. Amino Acid-Polyamine-Organocation (Apc) Tcdb:2.A.3.8.1, encoded by SLC7A5. PMID 14770309, 14770310.
- L-Homoserine [cytosol] + L-Phenylalanine [extracellular space] ⇌ L-Homoserine [extracellular space] + L-Phenylalanine [cytosol]. Amino Acid-Polyamine-Organocation (Apc) Tcdb:2.A.3.8.1, encoded by SLC7A5. PMID 14770309, 14770310.
- L-Homoserine [cytosol] + L-Tyrosine [extracellular space] ⇌ L-Homoserine [extracellular space] + L-Tyrosine [cytosol]. Amino Acid-Polyamine-Organocation (Apc) Tcdb:2.A.3.8.1, encoded by SLC7A5. PMID 14770309, 14770310.
- L-Cysteine [extracellular space] + L-Homoserine [cytosol] ⇌ L-Cysteine [cytosol] + L-Homoserine [extracellular space]. Amino Acid-Polyamine-Organocation (Apc) Tcdb:2.A.3.8.1, encoded by SLC7A5. PMID 14770309, 14770310.
- L-Cysteine [extracellular space] + L-Valine [cytosol] ⇌ L-Cysteine [cytosol] + L-Valine [extracellular space]. Amino Acid-Polyamine-Organocation (Apc) Tcdb:2.A.3.8.1, encoded by SLC7A5. PMID 14770309, 14770310.
- L-Cysteine [extracellular space] + L-Threonine [cytosol] ⇌ L-Cysteine [cytosol] + L-Threonine [extracellular space]. Amino Acid-Polyamine-Organocation (Apc) Tcdb:2.A.3.8.1, encoded by SLC7A5. PMID 14770309, 14770310.
- L-Cysteine [extracellular space] + L-Isoleucine [cytosol] ⇌ L-Cysteine [cytosol] + L-Isoleucine [extracellular space]. Amino Acid-Polyamine-Organocation (Apc) Tcdb:2.A.3.8.1, encoded by SLC7A5. PMID 14770309, 14770310.
- L-Cysteine [cytosol] + L-Citrulline [extracellular space] → L-Cysteine [extracellular space] + L-Citrulline [cytosol]. Amino Acid-Polyamine-Organocation (Apc) Tcdb:2.A.3.8.15, encoded by SLC7A9. PMID 14770309, 14770310.
- L-Serine [extracellular space] + L-Isoleucine [cytosol] ⇌ L-Serine [cytosol] + L-Isoleucine [extracellular space]. Amino Acid-Polyamine-Organocation (Apc) Tcdb:2.A.3.8.1, encoded by SLC7A5. PMID 14770309, 14770310.
- L-Isoleucine [cytosol] + L-Methionine [extracellular space] ⇌ L-Methionine [cytosol] + L-Isoleucine [extracellular space]. Amino Acid-Polyamine-Organocation (Apc) Tcdb:2.A.3.8.1, encoded by SLC7A5. PMID 14770309, 14770310.
- L-Isoleucine [cytosol] + L-Tryptophan [extracellular space] ⇌ L-Isoleucine [extracellular space] + L-Tryptophan [cytosol]. Amino Acid-Polyamine-Organocation (Apc) Tcdb:2.A.3.8.1, encoded by SLC7A5. PMID 14770309, 14770310.
- L-Isoleucine [cytosol] + L-Phenylalanine [extracellular space] ⇌ L-Isoleucine [extracellular space] + L-Phenylalanine [cytosol]. Amino Acid-Polyamine-Organocation (Apc) Tcdb:2.A.3.8.1, encoded by SLC7A5. PMID 14770309, 14770310.
- L-Isoleucine [cytosol] + L-Tyrosine [extracellular space] ⇌ L-Tyrosine [cytosol] + L-Isoleucine [extracellular space]. Amino Acid-Polyamine-Organocation (Apc) Tcdb:2.A.3.8.1, encoded by SLC7A5. PMID 14770309, 14770310.
- L-Isoleucine [cytosol] + L-Leucine [extracellular space] ⇌ L-Isoleucine [extracellular space] + L-Leucine [cytosol]. Amino Acid-Polyamine-Organocation (Apc) Tcdb:2.A.3.8.1, encoded by SLC7A5. PMID 14770309, 14770310.
- L-Isoleucine [cytosol] + L-Proline [extracellular space] ⇌ L-Isoleucine [extracellular space] + L-Proline [cytosol]. Amino Acid-Polyamine-Organocation (Apc) Tcdb:2.A.3.8.1, encoded by SLC7A5. PMID 14770309, 14770310.
- L-Isoleucine [cytosol] + L-Valine [extracellular space] ⇌ L-Isoleucine [extracellular space] + L-Valine [cytosol]. Amino Acid-Polyamine-Organocation (Apc) Tcdb:2.A.3.8.1, encoded by SLC7A5. PMID 14770309, 14770310.
- L-Threonine [extracellular space] + L-Isoleucine [cytosol] ⇌ L-Threonine [cytosol] + L-Isoleucine [extracellular space]. Amino Acid-Polyamine-Organocation (Apc) Tcdb:2.A.3.8.1, encoded by SLC7A5. PMID 14770309, 14770310.
- L-Homoserine [extracellular space] + L-Isoleucine [cytosol] ⇌ L-Homoserine [cytosol] + L-Isoleucine [extracellular space]. Amino Acid-Polyamine-Organocation (Apc) Tcdb:2.A.3.8.1, encoded by SLC7A5. PMID 14770309, 14770310.
- L-Homoserine [cytosol] + L-Proline [extracellular space] ⇌ L-Homoserine [extracellular space] + L-Proline [cytosol]. Amino Acid-Polyamine-Organocation (Apc) Tcdb:2.A.3.8.1, encoded by SLC7A5. PMID 14770309, 14770310.
- L-Homoserine [cytosol] + L-Valine [extracellular space] ⇌ L-Homoserine [extracellular space] + L-Valine [cytosol]. Amino Acid-Polyamine-Organocation (Apc) Tcdb:2.A.3.8.1, encoded by SLC7A5. PMID 14770309, 14770310.
- L-Threonine [extracellular space] + L-Homoserine [cytosol] ⇌ L-Threonine [cytosol] + L-Homoserine [extracellular space]. Amino Acid-Polyamine-Organocation (Apc) Tcdb:2.A.3.8.1, encoded by SLC7A5. PMID 14770309, 14770310.
- L-Homoserine [extracellular space] ⇌ L-Homoserine [cytosol]. Major Facilitator (Mfs) Tcdb:2.A.1.44.1, encoded by SLC43A1. PMID 10049700, 10574970, 11389679, 11557028, 11564694, 12824232, 12930836, 14574404, 16288981, 911815.
- L-Serine [extracellular space] + L-Threonine [cytosol] ⇌ L-Serine [cytosol] + L-Threonine [extracellular space]. Amino Acid-Polyamine-Organocation (Apc) Tcdb:2.A.3.8.1, encoded by SLC7A5. PMID 14770309, 14770310.
- L-Serine [cytosol] + L-Cystine [extracellular space] → L-Serine [extracellular space] + L-Cystine [cytosol]. L-Cystine/Glycine Exchanger (Cystine In), encoded by SLC3A1 and SLC7A9. PMID 14770310. SAB  see PMID 14770310
- Sodium [extracellular space] + L-Serine [extracellular space] → Sodium [cytosol] + L-Serine [cytosol]. L-Serine via Sodium Symport, encoded by SLC38A1 or SLC6A14 or SLC38A2 or SLC38A4 or (SLC6A19 and CLTRN) or (SLC6A19 and ACE2). PMID 10747860, 10891391, 10930503, 11325958, 11342143, 11414754.
- Sodium [extracellular space] + L-Serine [cytosol] + L-Threonine [extracellular space] → Sodium [cytosol] + L-Serine [extracellular space] + L-Threonine [cytosol]. L-Serine/L-Threonine Na-Dependent Exchange (Thr-L In), encoded by SLC1A4 or SLC1A5. PMID 14530974. SAB  see Kanai and Hediger 2004 (2003), PMID 14530974
- L-Serine [extracellular space] + L-Tryptophan [cytosol] ⇌ L-Serine [cytosol] + L-Tryptophan [extracellular space]. Amino Acid-Polyamine-Organocation (Apc) Tcdb:2.A.3.8.1, encoded by SLC7A5. PMID 14770309, 14770310.
- L-Serine [extracellular space] + L-Phenylalanine [cytosol] ⇌ L-Serine [cytosol] + L-Phenylalanine [extracellular space]. Amino Acid-Polyamine-Organocation (Apc) Tcdb:2.A.3.8.1, encoded by SLC7A5. PMID 14770309, 14770310.
- L-Methionine [extracellular space] + L-Phenylalanine [cytosol] ⇌ L-Methionine [cytosol] + L-Phenylalanine [extracellular space]. Amino Acid-Polyamine-Organocation (Apc) Tcdb:2.A.3.8.1, encoded by SLC7A5. PMID 14770309, 14770310.
- L-Tryptophan [cytosol] + L-Methionine [extracellular space] ⇌ L-Methionine [cytosol] + L-Tryptophan [extracellular space]. Amino Acid-Polyamine-Organocation (Apc) Tcdb:2.A.3.8.1, encoded by SLC7A5. PMID 14770309, 14770310.
- L-Tyrosine [cytosol] + L-Methionine [extracellular space] ⇌ L-Methionine [cytosol] + L-Tyrosine [extracellular space]. Amino Acid-Polyamine-Organocation (Apc) Tcdb:2.A.3.8.1, encoded by SLC7A5. PMID 14770309, 14770310.
- L-Methionine [extracellular space] + L-Valine [cytosol] ⇌ L-Methionine [cytosol] + L-Valine [extracellular space]. Amino Acid-Polyamine-Organocation (Apc) Tcdb:2.A.3.8.1, encoded by SLC7A5. PMID 14770309, 14770310.
- L-Threonine [cytosol] + L-Methionine [extracellular space] ⇌ L-Threonine [extracellular space] + L-Methionine [cytosol]. Amino Acid-Polyamine-Organocation (Apc) Tcdb:2.A.3.8.1, encoded by SLC7A5. PMID 14770309, 14770310.
- Sodium [extracellular space] + L-Threonine [extracellular space] → Sodium [cytosol] + L-Threonine [cytosol]. L-Threonine via Sodium Symport, encoded by SLC6A14 or SLC38A1 or SLC38A2 or (SLC6A19 and CLTRN) or (SLC6A19 and ACE2). PMID 10747860, 10891391, 10930503, 11325958.
- L-Threonine [cytosol] + L-Tryptophan [extracellular space] ⇌ L-Threonine [extracellular space] + L-Tryptophan [cytosol]. Amino Acid-Polyamine-Organocation (Apc) Tcdb:2.A.3.8.1, encoded by SLC7A5. PMID 14770309, 14770310.
- L-Threonine [cytosol] + L-Phenylalanine [extracellular space] ⇌ L-Threonine [extracellular space] + L-Phenylalanine [cytosol]. Amino Acid-Polyamine-Organocation (Apc) Tcdb:2.A.3.8.1, encoded by SLC7A5. PMID 14770309, 14770310.
- L-Phenylalanine [cytosol] + L-Tryptophan [extracellular space] ⇌ L-Tryptophan [cytosol] + L-Phenylalanine [extracellular space]. Amino Acid-Polyamine-Organocation (Apc) Tcdb:2.A.3.8.1, encoded by SLC7A5. PMID 14770309, 14770310.
- L-Tyrosine [cytosol] + L-Phenylalanine [extracellular space] ⇌ L-Phenylalanine [cytosol] + L-Tyrosine [extracellular space]. Amino Acid-Polyamine-Organocation (Apc) Tcdb:2.A.3.8.1, encoded by SLC7A5. PMID 14770309, 14770310.
- L-Phenylalanine [extracellular space] + L-Proline [cytosol] ⇌ L-Phenylalanine [cytosol] + L-Proline [extracellular space]. Amino Acid-Polyamine-Organocation (Apc) Tcdb:2.A.3.8.1, encoded by SLC7A5. PMID 14770309, 14770310.
- L-Phenylalanine [extracellular space] + L-Valine [cytosol] ⇌ L-Phenylalanine [cytosol] + L-Valine [extracellular space]. Amino Acid-Polyamine-Organocation (Apc) Tcdb:2.A.3.8.1, encoded by SLC7A5. PMID 14770309, 14770310.
- L-Lysine [extracellular space] + L-Phenylalanine [cytosol] → L-Lysine [cytosol] + L-Phenylalanine [extracellular space]. Amino Acid-Polyamine-Organocation (Apc) Tcdb:2.A.3.8.15, encoded by SLC7A9. PMID 14770309, 14770310.
- L-Phenylalanine [cytosol] + L-Kynurenine [extracellular space] ⇌ L-Kynurenine [cytosol] + L-Phenylalanine [extracellular space]. Transport of L-Kynurenine, encoded by SLC7A8.
- L-Kynurenine [extracellular space] ⇌ L-Kynurenine [cytosol]. Transport of L-Kynurenine, encoded by SLC43A1 or SLC43A2.
- L-Leucine [cytosol] + L-Kynurenine [extracellular space] ⇌ L-Kynurenine [cytosol] + L-Leucine [extracellular space]. Transport of L-Kynurenine, encoded by SLC43A1.
- L-Leucine [cytosol] + 3-Methylhistidine [extracellular space] ⇌ L-Leucine [extracellular space] + 3-Methylhistidine [cytosol]. Transport of Methyl-Histidine by System L Transport (Lat1), no gene assigned. PMID 2506342. If these effects were truly competitive then 3-methylhistidine may be transferred across cell membranes by carrier(s) responsible for glutamine, asparagine and histidine transfer (system N) and/or systems L and ASC. If transport is via the glutamine carrier then the interference by leucine (a system L substrate) and cysteine (a typical ASC substrate) could be non-competitive as occurs in the case of the uptake of glutamine itself (Hundal et al. 1987).
- L-Phenylalanine [cytosol] + 3-Methylhistidine [extracellular space] ⇌ L-Phenylalanine [extracellular space] + 3-Methylhistidine [cytosol]. Transport of Methyl-Histidine by System L Transport (Lat2), no gene assigned. PMID 2506342. If these effects were truly competitive then 3-methylhistidine may be transferred across cell membranes by carrier(s) responsible for glutamine, asparagine and histidine transfer (system N) and/or systems L and ASC. If transport is via the glutamine carrier then the interference by leucine (a system L substrate) and cysteine (a typical ASC substrate) could be non-competitive as occurs in the case of the uptake of glutamine itself (Hundal et al. 1987).
- L-Valine [extracellular space] ⇌ L-Valine [cytosol]. L-Valine Transport via Diffusion (Extracellular to Cytosol), encoded by SLC43A1 or SLC43A2. PMID 12930836, 14624363, 15659399.
- L-Serine [extracellular space] + L-Valine [cytosol] ⇌ L-Serine [cytosol] + L-Valine [extracellular space]. Amino Acid-Polyamine-Organocation (Apc) Tcdb:2.A.3.8.1, encoded by SLC7A5. PMID 14770309, 14770310.
- L-Serine [extracellular space] + L-Tyrosine [cytosol] ⇌ L-Serine [cytosol] + L-Tyrosine [extracellular space]. Amino Acid-Polyamine-Organocation (Apc) Tcdb:2.A.3.8.1, encoded by SLC7A5. PMID 14770309, 14770310.
- L-Serine [extracellular space] ⇌ L-Serine [cytosol]. Major Facilitator (Mfs) Tcdb:2.A.1.44.1, encoded by SLC43A1. PMID 10049700, 10574970, 11389679, 11557028, 11564694, 12824232, 12930836, 14574404, 16288981, 911815.
- L-Tyrosine [extracellular space] ⇌ L-Tyrosine [cytosol]. L-Tyrosine Transport, encoded by SLC16A10. PMID 11827462.
- L-Tyrosine [cytosol] + L-Tryptophan [extracellular space] ⇌ L-Tryptophan [cytosol] + L-Tyrosine [extracellular space]. Amino Acid-Polyamine-Organocation (Apc) Tcdb:2.A.3.8.1, encoded by SLC7A5. PMID 14770309, 14770310.
- L-Proline [cytosol] + L-Tryptophan [extracellular space] ⇌ L-Tryptophan [cytosol] + L-Proline [extracellular space]. Amino Acid-Polyamine-Organocation (Apc) Tcdb:2.A.3.8.1, encoded by SLC7A5. PMID 14770309, 14770310.
- L-Proline [cytosol] + L-Tyrosine [extracellular space] ⇌ L-Tyrosine [cytosol] + L-Proline [extracellular space]. Amino Acid-Polyamine-Organocation (Apc) Tcdb:2.A.3.8.1, encoded by SLC7A5. PMID 14770309, 14770310.
- L-Proline [extracellular space] + L-Valine [cytosol] ⇌ L-Proline [cytosol] + L-Valine [extracellular space]. Amino Acid-Polyamine-Organocation (Apc) Tcdb:2.A.3.8.1, encoded by SLC7A5. PMID 14770309, 14770310.
- L-Threonine [cytosol] + L-Proline [extracellular space] ⇌ L-Threonine [extracellular space] + L-Proline [cytosol]. Amino Acid-Polyamine-Organocation (Apc) Tcdb:2.A.3.8.1, encoded by SLC7A5. PMID 14770309, 14770310.
- L-Arginine [extracellular space] + L-Proline [cytosol] → L-Arginine [cytosol] + L-Proline [extracellular space]. Amino Acid-Polyamine-Organocation (Apc) Tcdb:2.A.3.8.15, encoded by SLC7A9. PMID 14770309, 14770310.
- L-Proline [extracellular space] ⇌ L-Proline [cytosol]. Transport of Proline via Pat4, encoded by SLC36A4.
- L-Histidine [extracellular space] + L-Proline [cytosol] → L-Histidine [cytosol] + L-Proline [extracellular space]. Amino Acid-Polyamine-Organocation (Apc) Tcdb:2.A.3.8.15, encoded by SLC7A9. PMID 14770309, 14770310.
- H+ [extracellular space] + L-Proline [extracellular space] ⇌ H+ [cytosol] + L-Proline [cytosol]. L-Proline Reversible Transport via Proton Symport, encoded by SLC36A2 or SLC36A1. PMID 11390972, 11959859.
- L-Proline [cytosol] + L-Citrulline [extracellular space] → L-Citrulline [cytosol] + L-Proline [extracellular space]. Amino Acid-Polyamine-Organocation (Apc) Tcdb:2.A.3.8.15, encoded by SLC7A9. PMID 14770309, 14770310.
- Sodium [extracellular space] + L-Aspartate [extracellular space] + L-Proline [cytosol] → Sodium [cytosol] + L-Aspartate [cytosol] + L-Proline [extracellular space]. Aspartate Intake by System Asct-1 Transporter, encoded by SLC1A4. PMID 14502423, 11824937. ASCT-1 transport system operates at the basolateral surface, acts as an amino acid exchanger. Preferred substrates are small neutral amino acids, however shown to have transport proline and hydroxy-proline. At acidic ph also transports aspartate and glutamate. the ASCT-1 operates in a similar mechanism as ASCT-2.
- Sodium [extracellular space] + L-Glutamate [extracellular space] + L-Proline [cytosol] → Sodium [cytosol] + L-Glutamate [cytosol] + L-Proline [extracellular space]. Glutamate Intake by System Asct-1 Transporter, encoded by SLC1A4. PMID 14502423, 11824937. ASCT-1 transport system operates at the basolateral surface, acts as an amino acid exchanger. Preferred substrates are small neutral amino acids, however shown to have transport proline and hydroxy-proline. At acidic ph also transports aspartate and glutamate. the ASCT-1 operates in a similar mechanism as ASCT-2.
- L-Glutamate [cytosol] + L-Cystine [extracellular space] → L-Cystine [cytosol] + L-Glutamate [extracellular space]. L-Cystine/L-Glutamate Exchanger, encoded by SLC7A11 and SLC3A2. PMID 14770310. SAB  see PMID 14770310
- H2O [cytosol] + ATP [cytosol] + L-Glutamate [cytosol] → H+ [cytosol] + ADP [cytosol] + Orthophosphate [cytosol] + L-Glutamate [extracellular space]. L-Glutamate Secretion via Secretory Vesicle (ATP Driven) (EC 3.6.3.21), encoded by SLC17A6 or SLC17A8 or SLC17A7. PMID 11432869, 12811560, 15383652. SAB This reaction represents the ATP driven secretion of glu from the cell.  It leaves out the vesicle because a compartment is not available for that. ATP demand is not known stoichiometrically.
- L-Threonine [cytosol] + L-Tyrosine [extracellular space] ⇌ L-Threonine [extracellular space] + L-Tyrosine [cytosol]. Amino Acid-Polyamine-Organocation (Apc) Tcdb:2.A.3.8.1, encoded by SLC7A5. PMID 14770309, 14770310.
- L-Threonine [cytosol] + L-Valine [extracellular space] ⇌ L-Threonine [extracellular space] + L-Valine [cytosol]. Amino Acid-Polyamine-Organocation (Apc) Tcdb:2.A.3.8.1, encoded by SLC7A5. PMID 14770309, 14770310.
- Sodium [extracellular space] + Ornithine [cytosol] + L-Threonine [extracellular space] → Sodium [cytosol] + L-Threonine [cytosol] + Ornithine [extracellular space]. Y+Lat2 Utilized Transport, encoded by SLC7A6. PMID 14770309, 14770310.
- L-Threonine [cytosol] + L-Histidine [extracellular space] → L-Threonine [extracellular space] + L-Histidine [cytosol]. Amino Acid-Polyamine-Organocation (Apc) Tcdb:2.A.3.8.15, encoded by SLC7A9. PMID 14770309, 14770310.
- L-Threonine [extracellular space] ⇌ L-Threonine [cytosol]. Major Facilitator (Mfs) Tcdb:2.A.1.44.1, encoded by SLC43A1. PMID 10049700, 10574970, 11389679, 11557028, 11564694, 12824232, 12930836, 14574404, 16288981, 911815.
- L-Threonine [cytosol] + L-Citrulline [extracellular space] → L-Threonine [extracellular space] + L-Citrulline [cytosol]. Amino Acid-Polyamine-Organocation (Apc) Tcdb:2.A.3.8.15, encoded by SLC7A9. PMID 14770309, 14770310.
- L-Tryptophan [extracellular space] + L-Valine [cytosol] ⇌ L-Tryptophan [cytosol] + L-Valine [extracellular space]. Amino Acid-Polyamine-Organocation (Apc) Tcdb:2.A.3.8.1, encoded by SLC7A5. PMID 14770309, 14770310.
- L-Tryptophan [cytosol] + L-Citrulline [extracellular space] → L-Citrulline [cytosol] + L-Tryptophan [extracellular space]. Amino Acid-Polyamine-Organocation (Apc) Tcdb:2.A.3.8.15, encoded by SLC7A9. PMID 14770309, 14770310.
- L-Tryptophan [extracellular space] ⇌ L-Tryptophan [cytosol]. L-Tryptophan Transport, encoded by SLC36A4 or SLC16A10. PMID 11827462.
- L-Tyrosine [extracellular space] + L-Valine [cytosol] ⇌ L-Tyrosine [cytosol] + L-Valine [extracellular space]. Amino Acid-Polyamine-Organocation (Apc) Tcdb:2.A.3.8.1, encoded by SLC7A5. PMID 14770309, 14770310.
- L-Tyrosine [cytosol] + L-Citrulline [extracellular space] → L-Citrulline [cytosol] + L-Tyrosine [extracellular space]. Amino Acid-Polyamine-Organocation (Apc) Tcdb:2.A.3.8.15, encoded by SLC7A9. PMID 14770309, 14770310.
- Sodium [extracellular space] + Ornithine [cytosol] + L-Tyrosine [extracellular space] → Sodium [cytosol] + L-Tyrosine [cytosol] + Ornithine [extracellular space]. Y+Lat2 Utilized Transport, encoded by SLC7A6. PMID 14770309, 14770310.
- H+ [extracellular space] + L-Serine [extracellular space] → H+ [cytosol] + L-Serine [cytosol]. Major Facilitator (Mfs) Tcdb:2.A.18.8.1, encoded by SLC36A1. PMID 12748860.
- Sodium [extracellular space] + Ornithine [cytosol] + L-Isoleucine [extracellular space] → Sodium [cytosol] + L-Isoleucine [cytosol] + Ornithine [extracellular space]. Y+Lat2 Utilized Transport, encoded by SLC7A6. PMID 14770309, 14770310.
- L-Arginine [extracellular space] + L-Leucine [cytosol] → L-Arginine [cytosol] + L-Leucine [extracellular space]. Amino Acid-Polyamine-Organocation (Apc) Tcdb:2.A.3.8.15, encoded by SLC7A9. PMID 14770309, 14770310.
- H2O + Leucylleucine ⇌ 2 L-Leucine in the cytosol. Hydrolysis of Leucylleucine (EC 3.4.13), encoded by LAP3. PMID 1908238, 1931152. both pig(E.C. 3.4.11.5) and human (3.4.11.1) amino peptidase have similar amino acid sequence and catalytic properties (PMID: 1908238)
- Sodium [extracellular space] + L-Methionine [extracellular space] → Sodium [cytosol] + L-Methionine [cytosol]. L-Methionine Transport in via Sodium Symport, encoded by SLC38A1 or SLC6A14 or SLC38A2 or SLC22A5 or (SLC6A19 and CLTRN) or (SLC6A19 and ACE2). PMID 10747860, 10891391, 10930503, 11325958.
- Sodium [extracellular space] + L-Glutamine [extracellular space] → Sodium [cytosol] + L-Glutamine [cytosol]. Transport of L-Glutamine  via Sodium Symport, Reversible, encoded by SLC38A1 or SLC6A14 or SLC38A2 or SLC38A4 or (SLC6A19 and CLTRN) or (SLC6A19 and ACE2). PMID 10747860, 10891391, 10930503, 11325958, 11342143, 11414754.
- Sodium [extracellular space] + L-Lysine [extracellular space] → Sodium [cytosol] + L-Lysine [cytosol]. Transport of L-Lysine  via Sodium Symport, encoded by SLC6A14 or SLC22A5. PMID 11133652, 12719981.
- L-Lysine [extracellular space] → L-Lysine [cytosol]. Transport of L-Lysine via Diffusion, encoded by SLC7A1 or SLC7A2 or SLC38A4 or SLC7A3. PMID 11342143, 11414754, 11591158, 11891586, 12049641, 1348489, 14770310, 7534987, 8954799.
- 3 Sodium [extracellular space] + 4-Aminobutanoate [extracellular space] + 2 Chloride [extracellular space] → 3 Sodium [cytosol] + 4-Aminobutanoate [cytosol] + 2 Chloride [cytosol]. HMR 9604, encoded by SLC6A12.
- 2 Sodium [extracellular space] + 4-Aminobutanoate [extracellular space] + Chloride [extracellular space] → 2 Sodium [cytosol] + 4-Aminobutanoate [cytosol] + Chloride [cytosol]. HMR 9613, encoded by SLC6A13 or SLC6A11 or SLC6A1.
- 2 Sodium [extracellular space] + Glycine Betaine [extracellular space] ⇌ 2 Sodium [cytosol] + Glycine Betaine [cytosol]. Betaine Transport (Sodium Symport) (2:1), encoded by SLC6A12. PMID 12719981.
- H+ [extracellular space] + 3 Sodium [extracellular space] + D-Aspartate [extracellular space] + Potassium [cytosol] → H+ [cytosol] + 3 Sodium [cytosol] + D-Aspartate [cytosol] + Potassium [extracellular space]. D-Aspartate Transport via Na, H Symport And K Antiport, encoded by SLC1A6 or SLC1A1 or SLC1A3 or SLC1A2 or SLC1A7. PMID 14530974. SAB  see Kanai and Hediger 2003